Metabolic pathways - Paraburkholderia terrae (part 10 of 12)
KEGG pathway pter01100
Organism: Paraburkholderia terrae (Prokaryotes > Bacteria > Betaproteobacteria > Paraburkholderia)
Projected from a reference pathway through KEGG orthologs, so not all of it need apply to this organism.

## Further reactions
- Undecaprenyl-diphospho-N-acetylmuramoyl-L-alanyl-D-glutamyl-meso-2,6-diaminopimeloyl-D-alanyl-D-alanine <=> Undecaprenyl-diphospho-N-acetylmuramoyl-(N-acetylglucosamine)-L-alanyl-D-glutamyl-meso-2,6-diaminopimeloyl-D-alanyl-D-alanine. Undecaprenyl-diphospho-N-acetylmuramoyl-L-alanyl-D-glutamyl-meso-2,6-diaminopimeloyl-D-alanyl-D-alanine + UDP-N-acetyl-alpha-D-glucosamine <=> Undecaprenyl-diphospho-N-acetylmuramoyl-(N-acetylglucosamine)-L-alanyl-D-glutamyl-meso-2,6-diaminopimeloyl-D-alanyl-D-alanine + UDP (R05032, EC 2.4.1.227). Catalysed by UDP-N-acetylglucosamine--N-acetylmuramyl-(pentapeptide) pyrophosphoryl-undecaprenol N-acetylglucosamine transferase: murG (C2L65_13800).
- Sucrose <=> D-Glucose + D-Fructose. Sucrose + H2O <=> D-Fructose + D-Glucose (R00801, EC 3.2.1.20). Catalysed by alpha-glucosidase: C2L65_21930, C2L65_31855.
- alpha,alpha-Trehalose <=> D-Glucose. alpha,alpha-Trehalose + H2O <=> 2 D-Glucose (R00010, EC 3.2.1.28). Catalysed by alpha,alpha-trehalase: C2L65_23585, treA (C2L65_29925).
- UDP-glucose <=> alpha,alpha'-Trehalose 6-phosphate. UDP-glucose + alpha-D-Glucose 6-phosphate <=> UDP + alpha,alpha'-Trehalose 6-phosphate (R02737, EC 2.4.1.15). Catalysed by trehalose 6-phosphate synthase: otsA (C2L65_04570), otsA (C2L65_08055), otsA (C2L65_11195).
- alpha,alpha'-Trehalose 6-phosphate <=> alpha,alpha-Trehalose. alpha,alpha'-Trehalose 6-phosphate + H2O <=> alpha,alpha-Trehalose + Orthophosphate (R02778, EC 3.1.3.12). Catalysed by trehalose 6-phosphate phosphatase: otsB (C2L65_04565).
- UDP-glucose <=> Cellulose. UDP-glucose + Cellulose <=> UDP + Cellulose (R02889, EC 2.4.1.12). Catalysed by cellulose synthase (UDP-forming): C2L65_21670.
- Cellobiose <=> D-Glucose. Cellobiose + H2O <=> 2 D-Glucose (R00306, EC 3.2.1.21). Catalysed by beta-glucosidase: C2L65_22775.
- Cellodextrin <=> Cellobiose. Cellodextrin + (n-2) H2O <=> (n-2) D-Glucose + Cellobiose (R02887, EC 3.2.1.21). Catalysed by beta-glucosidase: C2L65_22775.
- beta-D-Glucoside <=> D-Glucose. beta-D-Glucoside + H2O <=> D-Glucose + ROH (R03527, EC 3.2.1.21). Catalysed by beta-glucosidase: C2L65_22775.
- D-Glucuronolactone <=> D-Glucarate. D-Glucuronolactone + NAD+ + 2 H2O <=> D-Glucarate + NADH + H+ (R02957, EC 1.2.1.3). Catalysed by aldehyde dehydrogenase (NAD+): C2L65_02805, C2L65_06625, C2L65_10000, C2L65_11335, C2L65_19500, C2L65_20140, C2L65_20235, C2L65_20560, C2L65_25875, C2L65_32340, C2L65_32430, C2L65_37435.
- D-Glucarate <=> 5-Dehydro-4-deoxy-D-glucarate. D-Glucarate <=> 5-Dehydro-4-deoxy-D-glucarate + H2O (R02752, EC 4.2.1.40). Catalysed by glucarate dehydratase: gudD (C2L65_33890).
- 5-Dehydro-4-deoxy-D-glucarate <=> 2,5-Dioxopentanoate. 5-Dehydro-4-deoxy-D-glucarate <=> 2,5-Dioxopentanoate + H2O + CO2 (R02279, EC 4.2.1.41). Catalysed by 5-dehydro-4-deoxyglucarate dehydratase: kdgD (C2L65_07480), kdgD (C2L65_33885).
- 5-Dehydro-4-deoxy-D-glucarate <=> 2-Hydroxy-3-oxopropanoate. 5-Dehydro-4-deoxy-D-glucarate <=> Pyruvate + 2-Hydroxy-3-oxopropanoate (R02754, EC 4.1.2.20). Catalysed by 2-dehydro-3-deoxyglucarate aldolase: C2L65_00215, C2L65_33905.
- D-Glucarate <=> 2-Dehydro-3-deoxy-D-glucarate. D-Glucarate <=> 2-Dehydro-3-deoxy-D-glucarate + H2O (R08056, EC 4.2.1.40). Catalysed by glucarate dehydratase: gudD.
- 2-Dehydro-3-deoxy-L-arabinonate <=> 2,5-Dioxopentanoate. 2-Dehydro-3-deoxy-L-arabinonate <=> 2,5-Dioxopentanoate + H2O (R02278, EC 4.2.1.43). Catalysed by 2-keto-3-deoxy-L-arabinonate dehydratase: C2L65_25020, C2L65_31360.
- L-Arabinose <=> L-Arabinono-1,4-lactone. L-Arabinose + NAD+ <=> L-Arabinono-1,4-lactone + NADH + H+ (R01757, EC 1.1.1.376). Catalysed by L-arabinose 1-dehydrogenase: C2L65_29415.
- L-Arabinono-1,4-lactone <=> L-Arabinonate. L-Arabinono-1,4-lactone + H2O <=> L-Arabinonate (R02526, EC 3.1.1.15). Catalysed by L-arabinonolactonase: C2L65_13485.
- L-Arabinonate <=> 2-Dehydro-3-deoxy-L-arabinonate. L-Arabinonate <=> 2-Dehydro-3-deoxy-L-arabinonate + H2O (R02522, EC 4.2.1.25). Catalysed by L-arabonate dehydrase: C2L65_25015, C2L65_29420, C2L65_31345.
- L-Arabinose <=> L-Arabinono-1,4-lactone. L-Arabinose + NADP+ <=> L-Arabinono-1,4-lactone + NADPH + H+ (R10787, EC 1.1.1.376). Catalysed by L-arabinose 1-dehydrogenase: C2L65_29415.
- O-Succinyl-L-homoserine <=> L-Homocysteine. O-Succinyl-L-homoserine + Hydrogen sulfide <=> L-Homocysteine + Succinate (R01288, EC 2.5.1.-). Catalysed by O-succinylhomoserine sulfhydrylase: C2L65_28570.
- Toluate <=> cis-1,2-Dihydroxy-4-methylcyclohexa-3,5-diene-1-carboxylate. Toluate + Oxygen + NADPH + H+ <=> cis-1,2-Dihydroxy-4-methylcyclohexa-3,5-diene-1-carboxylate + NADP+ (R05291, EC 1.14.12.-). Catalysed by benzoate/toluate 1,2-dioxygenase subunit alpha: C2L65_18560; benzoate/toluate 1,2-dioxygenase subunit beta: benB; benzoate/toluate 1,2-dioxygenase reductase component: C2L65_18570.
- cis-1,2-Dihydroxy-4-methylcyclohexa-3,5-diene-1-carboxylate <=> 4-Methylcatechol. cis-1,2-Dihydroxy-4-methylcyclohexa-3,5-diene-1-carboxylate + NADP+ <=> 4-Methylcatechol + CO2 + NADPH + H+ (R05293, EC 1.3.1.67). Catalysed by dihydroxycyclohexadiene carboxylate dehydrogenase: benD.
- Indole-3-acetaldehyde <=> Indole-3-acetate. Indole-3-acetaldehyde + NAD+ + H2O <=> Indole-3-acetate + NADH + H+ (R02678, EC 1.2.1.3). Catalysed by aldehyde dehydrogenase (NAD+): C2L65_02805, C2L65_06625, C2L65_10000, C2L65_11335, C2L65_19500, C2L65_20140, C2L65_20235, C2L65_20560, C2L65_25875, C2L65_32340, C2L65_32430, C2L65_37435.
- (Indol-3-yl)acetamide <=> Indole-3-acetate. (Indol-3-yl)acetamide + H2O <=> Indole-3-acetate + Ammonia (R03096, EC 3.5.1.4, 3.5.1.-). Catalysed by amidase: C2L65_00580, C2L65_07050, C2L65_20550, C2L65_22595, C2L65_31050, C2L65_38630, C2L65_38660; indoleacetamide hydrolase: C2L65_25470.
- (Indol-3-yl)acetamide <=> 3-Indoleacetonitrile. (Indol-3-yl)acetamide <=> 3-Indoleacetonitrile + H2O (R04020, EC 4.2.1.84). Catalysed by nitrile hydratase subunit alpha: nthA (C2L65_17445), nthA (C2L65_20370); nitrile hydratase subunit beta: nthB (C2L65_17450), nthB (C2L65_20375).
- 3-Indoleacetonitrile <=> Indole-3-acetate. 3-Indoleacetonitrile + 2 H2O <=> Indole-3-acetate + Ammonia (R03093, EC 3.5.5.1). Catalysed by nitrilase: C2L65_22405, C2L65_36050, C2L65_37265, C2L65_44220.
- Benzoyl-CoA <=> Benzoate. ATP + Benzoate + CoA <=> AMP + Diphosphate + Benzoyl-CoA (R01422, EC 6.2.1.25). Catalysed by benzoate-CoA ligase: C2L65_05205.
- 4-Hydroxybenzoyl-CoA <=> 4-Hydroxybenzoate. 4-Hydroxybenzoyl-CoA + H2O <=> 4-Hydroxybenzoate + CoA (R01301, EC 3.1.2.23). Catalysed by 4-hydroxybenzoyl-CoA thioesterase: C2L65_16575, C2L65_27695.
- Phenylacetyl-CoA <=> Phenylacetic acid. Phenylacetyl-CoA + H2O <=> Phenylacetic acid + CoA (R09840, EC 3.1.2.-). Catalysed by acyl-CoA thioesterase: paaD (C2L65_13920).
- 3-Oxoadipyl-CoA <=> 3-Oxoadipate. Succinyl-CoA + 3-Oxoadipate <=> Succinate + 3-Oxoadipyl-CoA (R02990, EC 2.8.3.6). Catalysed by 3-oxoadipate CoA-transferase, alpha subunit: C2L65_17650; 3-oxoadipate CoA-transferase, beta subunit: C2L65_17655.
- 3-Oxoadipate <=> 2-Maleylacetate. 3-Oxoadipate + NAD+ <=> 2-Maleylacetate + NADH + H+ (R02988, EC 1.3.1.32). Catalysed by maleylacetate reductase: C2L65_19170, C2L65_20145, C2L65_23800, C2L65_36035, C2L65_38525.
- 3-Oxoadipate <=> 2-Maleylacetate. 3-Oxoadipate + NADP+ <=> 2-Maleylacetate + NADPH + H+ (R02989, EC 1.3.1.32). Catalysed by maleylacetate reductase: C2L65_19170, C2L65_20145, C2L65_23800, C2L65_36035, C2L65_38525.
- 3,4-Dihydroxyphenylacetaldehyde <=> 3,4-Dihydroxyphenylacetate. 3,4-Dihydroxyphenylacetaldehyde + NAD+ + H2O <=> 3,4-Dihydroxyphenylacetate + NADH + H+ (R03300, EC 1.2.1.39). Catalysed by phenylacetaldehyde dehydrogenase: C2L65_27400, C2L65_30270, C2L65_33100, C2L65_44835.
- L-Formylkynurenine <=> Formylanthranilate. L-Formylkynurenine + H2O <=> Formylanthranilate + L-Alanine (R03936, EC 3.7.1.3). Catalysed by kynureninase: kynU.
- Formylanthranilate <=> Anthranilate. Formylanthranilate + H2O <=> Formate + Anthranilate (R00988, EC 3.5.1.9). Catalysed by arylformamidase: kynB.
- Anthranilate <=> L-Kynurenine. L-Kynurenine + H2O <=> Anthranilate + L-Alanine (R00987, EC 3.7.1.3). Catalysed by kynureninase: kynU.
- 3-Hydroxyanthranilate <=> Cinnavalininate. 2 3-Hydroxyanthranilate + 4 Oxygen <=> Cinnavalininate + 2 Superoxide + 2 Hydrogen peroxide + 2 H+ (R02670, EC 1.11.1.21, 1.11.1.6). Catalysed by catalase: C2L65_07175, C2L65_13030, C2L65_17115, C2L65_20110, C2L65_22365, C2L65_36945, C2L65_44195; catalase-peroxidase: katG.
- Nicotinate D-ribonucleotide <=> Nicotinate. Nicotinate D-ribonucleotide + Diphosphate + ADP + Orthophosphate <=> Nicotinate + 5-Phospho-alpha-D-ribose 1-diphosphate + ATP + H2O + H+ (R01724, EC 6.3.4.21). Catalysed by nicotinate phosphoribosyltransferase: pncB (C2L65_04300).
- Nicotinate <=> Nicotinamide. Nicotinamide + H2O <=> Nicotinate + Ammonia (R01268, EC 3.5.1.19). Catalysed by nicotinamidase/pyrazinamidase: C2L65_08160.
- Nicotinate D-ribonucleotide <=> Deamino-NAD+. Deamino-NAD+ + H2O <=> AMP + Nicotinate D-ribonucleotide (R03004, EC 3.6.1.22). Catalysed by NAD+ diphosphatase: C2L65_19385.
- Nicotinate D-ribonucleotide <=> Nicotinate D-ribonucleoside. Nicotinate D-ribonucleotide + H2O <=> Nicotinate D-ribonucleoside + Orthophosphate (R03346, EC 3.1.3.5). Catalysed by 5'-nucleotidase: C2L65_01850; 5'/3'-nucleotidase: C2L65_08540, C2L65_32580.
- NAD+ <=> NADP+. ATP + NAD+ <=> ADP + NADP+ (R00104, EC 2.7.1.23). Catalysed by NAD+ kinase: C2L65_12935.
- NAD+ <=> NADP+. NADPH + NAD+ + H+ <=> NADP+ + NADH + H+ (R13176, EC 7.1.1.1). Catalysed by proton-translocating NAD(P)+ transhydrogenase subunit alpha: C2L65_13135, C2L65_13140, C2L65_43545; proton-translocating NAD(P)+ transhydrogenase subunit beta: C2L65_13130, C2L65_43550.
- dGDP <=> dGTP. dGTP + Pyruvate <=> dGDP + Phosphoenolpyruvate (R01858, EC 2.7.1.40). Catalysed by pyruvate kinase: pyk.
- dGDP <=> dGMP. ATP + dGMP <=> ADP + dGDP (R02090, EC 2.7.4.8). Catalysed by guanylate kinase: C2L65_03535.
- dCDP <=> dCMP. ATP + dCMP <=> ADP + dCDP (R01665, EC 2.7.4.25). Catalysed by CMP/dCMP kinase: C2L65_03950.
- 4-Methyl-2-oxopentanoate <=> L-Leucine. L-Leucine + H2O + NAD+ <=> 4-Methyl-2-oxopentanoate + Ammonia + NADH + H+ (R01088, EC 1.4.1.9). Catalysed by leucine dehydrogenase: C2L65_17380.
- Links Enzyme N6-(lipoyl)lysine + 4-Methyl-2-oxopentanoate and [Dihydrolipoyllysine-residue (2-methylpropanoyl)transferase] S-(3-methylbutanoyl)dihydrolipoyllysine. 4-Methyl-2-oxopentanoate + Enzyme N6-(lipoyl)lysine <=> [Dihydrolipoyllysine-residue (2-methylpropanoyl)transferase] S-(3-methylbutanoyl)dihydrolipoyllysine + CO2 (R01702, EC 1.2.4.4). Catalysed by 2-oxoisovalerate dehydrogenase E1 component subunit alpha: pdhA; 2-oxoisovalerate dehydrogenase E1 component subunit beta: C2L65_38185.
- L-Alanine <=> Pyruvate. L-Alanine + NAD+ + H2O <=> Pyruvate + Ammonia + NADH + H+ (R00396, EC 1.4.1.1). Catalysed by alanine dehydrogenase: ald (C2L65_37610).
- L-Alanine <=> L-Aspartate. L-Aspartate <=> L-Alanine + CO2 (R00397, EC 4.1.1.12). Catalysed by aspartate 4-decarboxylase: C2L65_12530.
- L-Alanine <=> D-Alanine (R00401, EC 5.1.1.1). Catalysed by alanine racemase: alr (C2L65_06215), alr (C2L65_22110).
- (1R,6S)-1,6-Dihydroxycyclohexa-2,4-diene-1-carboxylate <=> Benzoate. Benzoate + NADPH + H+ + Oxygen <=> (1R,6S)-1,6-Dihydroxycyclohexa-2,4-diene-1-carboxylate + NADP+ (R05622, EC 1.14.12.10). Catalysed by benzoate/toluate 1,2-dioxygenase subunit alpha: C2L65_18560; benzoate/toluate 1,2-dioxygenase subunit beta: benB; benzoate/toluate 1,2-dioxygenase reductase component: C2L65_18570.
- Formylmethanofuran <=> Formate. Formylmethanofuran + H2O <=> Formate + Methanofuran (R08060, EC 1.2.7.12). Catalysed by formylmethanofuran dehydrogenase subunit A: C2L65_26240, C2L65_34180; formylmethanofuran dehydrogenase subunit B: C2L65_26235, C2L65_34185; formylmethanofuran dehydrogenase subunit C: C2L65_26250, C2L65_34170.
- Formate <=> CO2. Formate + NAD+ <=> H+ + CO2 + NADH (R00519, EC 1.17.1.9). Catalysed by formate dehydrogenase: C2L65_22555; formate dehydrogenase major subunit: C2L65_03855, C2L65_17970, fdnG (C2L65_17975); formate dehydrogenase iron-sulfur subunit: C2L65_03860, fdxH (C2L65_17980); formate dehydrogenase subunit delta: C2L65_03850; formate dehydrogenase subunit gamma: C2L65_03865, C2L65_17985.
- Formyl-CoA <=> Oxalyl-CoA. Oxalyl-CoA <=> Formyl-CoA + CO2 (R01908, EC 4.1.1.8). Catalysed by oxalyl-CoA decarboxylase: C2L65_19955.
- Formyl-CoA + Oxalate <=> Oxalyl-CoA + Formate. Formyl-CoA + Oxalate <=> Formate + Oxalyl-CoA (R07290, EC 2.8.3.16). Catalysed by formyl-CoA transferase: frc (C2L65_19960), frc (C2L65_19975), frc (C2L65_20205).
- 5,10-Methenyltetrahydromethanopterin <=> 5,10-Methylenetetrahydromethanopterin. 5,10-Methylenetetrahydromethanopterin + NADP+ <=> 5,10-Methenyltetrahydromethanopterin + NADPH (R08059, EC 1.5.1.-). Catalysed by methylene-tetrahydromethanopterin dehydrogenase: C2L65_26145, C2L65_34300.
- 4-Guanidinobutanamide <=> 4-Guanidinobutanoate. 4-Guanidinobutanamide + H2O <=> 4-Guanidinobutanoate + Ammonia (R03180, EC 3.5.1.4). Catalysed by amidase: C2L65_00580, C2L65_07050, C2L65_20550, C2L65_22595, C2L65_31050, C2L65_38630, C2L65_38660.
- 4-Guanidinobutanoate <=> 4-Aminobutanoate. 4-Guanidinobutanoate + H2O <=> 4-Aminobutanoate + Urea (R01990, EC 3.5.3.7). Catalysed by guanidinobutyrase: speB (C2L65_03355).
- L-Arginine <=> D-Arginine (R00567, EC 5.1.1.10). Catalysed by amino-acid racemase: C2L65_05550.
- L-Arginine <=> Octopine. Octopine + H2O + Acceptor <=> L-Arginine + Pyruvate + Reduced acceptor (R12707). Catalysed by octopine oxidase subunit A: C2L65_34595; octopine oxidase subunit B: C2L65_34605.
- Indole <=> L-Tryptophan. L-Serine + Indole <=> L-Tryptophan + H2O (R00674, EC 4.2.1.20). Catalysed by tryptophan synthase alpha chain: C2L65_28600; tryptophan synthase beta chain: trpB.
- 3-Dehydroshikimate <=> Shikimate. Shikimate + PQQ <=> 3-Dehydroshikimate + PQQH2 (R02415, EC 1.1.5.8). Catalysed by quinate dehydrogenase (quinone): C2L65_40770.
- Pyridoxal phosphate <=> Pyridoxamine phosphate. Pyridoxamine phosphate + H2O + Oxygen <=> Pyridoxal phosphate + Ammonia + Hydrogen peroxide (R00277, EC 1.4.3.5). Catalysed by pyridoxamine 5'-phosphate oxidase: pdxH.
- Pyridoxamine phosphate <=> Pyridoxamine. ATP + Pyridoxamine <=> ADP + Pyridoxamine phosphate (R02493, EC 2.7.1.35). Catalysed by pyridoxine kinase: C2L65_09815.
- D-Gluconic acid <=> D-Glucono-1,5-lactone. D-Glucono-1,5-lactone + H2O <=> D-Gluconic acid (R01519, EC 3.1.1.17). Catalysed by gluconolactonase: C2L65_17575.
- D-Glucono-1,5-lactone <=> D-Glucose. D-Glucose + Quinone <=> D-Glucono-1,5-lactone + Hydroquinone (R00305, EC 1.1.5.9). Catalysed by glucose dehydrogenase: C2L65_28495.
- D-Glucono-1,5-lactone <=> D-Glucose. D-Glucose + Ubiquinone <=> D-Glucono-1,5-lactone + Ubiquinol (R06620, EC 1.1.5.2). Catalysed by quinoprotein glucose dehydrogenase: C2L65_41145.
- D-Gluconic acid <=> 6-Phospho-D-gluconate. ATP + D-Gluconic acid <=> ADP + 6-Phospho-D-gluconate (R01737, EC 2.7.1.12). Catalysed by gluconokinase: C2L65_13315, C2L65_33000.
- 2-Dehydro-3-deoxy-D-gluconate <=> (4S)-4,6-Dihydroxy-2,5-dioxohexanoate. 2-Dehydro-3-deoxy-D-gluconate + NAD+ <=> (4S)-4,6-Dihydroxy-2,5-dioxohexanoate + NADH + H+ (R01542, EC 1.1.1.127). Catalysed by 2-dehydro-3-deoxy-D-gluconate 5-dehydrogenase: kduD (C2L65_37710).
- Tryptamine <=> Indole-3-acetaldehyde. Tryptamine + H2O + Oxygen <=> Indole-3-acetaldehyde + Ammonia + Hydrogen peroxide (R02173, EC 1.4.3.4). Catalysed by monoamine oxidase: C2L65_43465, C2L65_43520.
- Thymine <=> Thymidine. Thymidine + Orthophosphate <=> Thymine + 2-Deoxy-D-ribose 1-phosphate (R01570, EC 2.4.2.2). Catalysed by purine/pyrimidine-nucleoside phosphorylase: C2L65_34635.
- dTTP <=> dTMP. dTTP + H2O <=> dTMP + Diphosphate (R11323, EC 3.6.1.-). Catalysed by nucleoside triphosphate pyrophosphatase: C2L65_10855.
- Thymidine <=> dTMP. dTMP + H2O <=> Thymidine + Orthophosphate (R01569, EC 3.1.3.5). Catalysed by 5'-nucleotidase: C2L65_01850; 5'/3'-nucleotidase: C2L65_08540, C2L65_32580.
- Toluene <=> o-Cresol. Toluene + Oxygen + NADH + H+ <=> o-Cresol + NAD+ + H2O (R03560, EC 1.14.13.243). Catalysed by phenol/toluene 2-monooxygenase (NADH) P3/A3: C2L65_07820; phenol/toluene 2-monooxygenase (NADH) P1/A1: C2L65_07810; phenol/toluene 2-monooxygenase (NADH) P2/A2: C2L65_07815; phenol/toluene 2-monooxygenase (NADH) P4/A4: C2L65_07825; phenol/toluene 2-monooxygenase (NADH) P5/A5: C2L65_07830; phenol/toluene 2-monooxygenase (NADH) P0/A0: C2L65_07805.
- o-Cresol <=> 2,3-Dihydroxytoluene. o-Cresol + Oxygen + NADH + H+ <=> 2,3-Dihydroxytoluene + NAD+ + H2O (R03608, EC 1.14.13.243). Catalysed by phenol/toluene 2-monooxygenase (NADH) P3/A3: C2L65_07820; phenol/toluene 2-monooxygenase (NADH) P1/A1: C2L65_07810; phenol/toluene 2-monooxygenase (NADH) P2/A2: C2L65_07815; phenol/toluene 2-monooxygenase (NADH) P4/A4: C2L65_07825; phenol/toluene 2-monooxygenase (NADH) P5/A5: C2L65_07830; phenol/toluene 2-monooxygenase (NADH) P0/A0: C2L65_07805.
- 7,8-Diaminononanoate <=> 8-Amino-7-(carboxyamino)nonanoate. 7,8-Diaminononanoate + CO2 <=> 8-Amino-7-(carboxyamino)nonanoate (R12933, EC 6.3.3.3). Catalysed by dethiobiotin synthetase: bioD.
- Pimeloyl-CoA <=> 6-Carboxyhex-2-enoyl-CoA. Pimeloyl-CoA + NAD+ <=> 6-Carboxyhex-2-enoyl-CoA + NADH + H+ (R05311, EC 1.3.1.62). Catalysed by pimeloyl-CoA dehydrogenase large subunit: C2L65_10515; pimeloyl-CoA dehydrogenase small subunit: C2L65_10510, C2L65_38965.
- 3-Hydroxypimeloyl-CoA <=> 3-Oxopimeloyl-CoA. 3-Hydroxypimeloyl-CoA + NAD+ <=> 3-Oxopimeloyl-CoA + NADH + H+ (R05305, EC 1.1.1.35). Catalysed by 3-hydroxyacyl-CoA dehydrogenase: C2L65_01935, C2L65_08165, C2L65_38980, C2L65_41590.
- 3-Oxopimeloyl-CoA <=> Glutaryl-CoA. 3-Oxopimeloyl-CoA + CoA <=> Glutaryl-CoA + Acetyl-CoA (R05586, EC 2.3.1.16). Catalysed by acetyl-CoA acyltransferase: C2L65_08155, C2L65_38975, C2L65_01940, C2L65_44750.
- Biotin <=> Biotinyl-5'-AMP. ATP + Biotin <=> Diphosphate + Biotinyl-5'-AMP (R01074, EC 6.3.4.15). Catalysed by BirA family transcriptional regulator, biotin operon repressor / biotin---[acetyl-CoA-carboxylase] ligase: C2L65_01115.
- Biotinyl-5'-AMP <=> Holo-[carboxylase]. Biotinyl-5'-AMP + Apo-[carboxylase] <=> AMP + Holo-[carboxylase] (R05145, EC 6.3.4.15). Catalysed by BirA family transcriptional regulator, biotin operon repressor / biotin---[acetyl-CoA-carboxylase] ligase: C2L65_01115.
- (S)-Allantoin <=> (R)(-)-Allantoin (R03925, EC 5.1.99.3). Catalysed by allantoin racemase: C2L65_06545.
- (S)-Ureidoglycolate <=> Urea. (S)-Ureidoglycolate <=> Glyoxylate + Urea (R00776, EC 4.3.2.3). Catalysed by ureidoglycolate lyase: C2L65_06565, C2L65_13395; ureidoglycolate lyase: C2L65_28915.
- Urea <=> Urea-1-carboxylate. ATP + Urea + HCO3- <=> ADP + Orthophosphate + Urea-1-carboxylate (R00774, EC 6.3.4.6). Catalysed by urea/guanidine carboxylase: uca (C2L65_17255).
- Urea-1-carboxylate <=> CO2. Urea-1-carboxylate + H2O <=> 2 CO2 + 2 Ammonia (R00005, EC 3.5.1.54). Catalysed by allophanate hydrolase: atzF (C2L65_17250).
- Urea <=> HCO3-. Urea + 2 H2O <=> HCO3- + 2 Ammonia (R13420, EC 3.5.1.5). Catalysed by urease subunit alpha: ureC (C2L65_11785); urease subunit beta: C2L65_11780; urease subunit gamma: ureA (C2L65_11775).
- HCO3- <=> CO2. HCO3- + H+ <=> CO2 + H2O (R10092, EC 4.2.1.1). Catalysed by carbonic anhydrase: C2L65_00985, C2L65_07310, C2L65_19760, C2L65_22410, C2L65_26695, C2L65_32905, C2L65_33565, C2L65_38155.
- alpha-Maltose 1-phosphate <=> Amylose. alpha-Maltose 1-phosphate + Amylose(n) <=> Orthophosphate + Amylose(n+2) (R09994, EC 2.4.99.16). Catalysed by starch synthase (maltosyl-transferring): C2L65_28510.
- Starch <=> Dextrin. Starch <=> Dextrin + Maltose (R02112, EC 3.2.1.1). Catalysed by maltose alpha-D-glucosyltransferase / alpha-amylase: treS (C2L65_28515), C2L65_31850.
- Maltodextrin <=> Maltose. Maltodextrin + H2O <=> Maltose (R11262, EC 3.2.1.1). Catalysed by maltose alpha-D-glucosyltransferase / alpha-amylase: treS, C2L65_31850.
- Maltose <=> D-Glucose. Maltose + H2O <=> 2 D-Glucose (R00028, EC 3.2.1.20). Catalysed by alpha-glucosidase: C2L65_21930, C2L65_31855.
- Maltose <=> alpha,alpha-Trehalose (R01557, EC 5.4.99.16). Catalysed by maltose alpha-D-glucosyltransferase / alpha-amylase: treS, C2L65_31850.
- Maltose <=> D-Glucose. Amylose + n D-Glucose <=> n Maltose (R05196, EC 2.4.1.25). Catalysed by 4-alpha-glucanotransferase: malQ.
- Tetrahydrobiopterin <=> 4a-Hydroxytetrahydrobiopterin. L-Phenylalanine + Tetrahydrobiopterin + Oxygen <=> L-Tyrosine + 4a-Hydroxytetrahydrobiopterin (R07211, EC 1.14.16.1). Catalysed by phenylalanine-4-hydroxylase: C2L65_15880.
- 4a-Hydroxytetrahydrobiopterin <=> Dihydrobiopterin. 4a-Hydroxytetrahydrobiopterin <=> Dihydrobiopterin + H2O (R04734, EC 4.2.1.96). Catalysed by 4a-hydroxytetrahydrobiopterin dehydratase: C2L65_15885, C2L65_34310.
- Tetrahydrobiopterin <=> 7,8-Dihydrobiopterin. Tetrahydrobiopterin + NADP+ <=> 7,8-Dihydrobiopterin + NADPH + H+ (R11765, EC 1.5.1.3). Catalysed by dihydrofolate reductase: C2L65_04135.
- L-Ornithine <=> L-Proline. L-Ornithine <=> L-Proline + Ammonia (R00671, EC 4.3.1.12). Catalysed by ornithine cyclodeaminase: C2L65_31300.
- O-Acetyl-L-serine <=> S-Sulfo-L-cysteine. O-Acetyl-L-serine + Thiosulfate <=> S-Sulfo-L-cysteine + Acetate (R03132, EC 2.5.1.144). Catalysed by S-sulfo-L-cysteine synthase (O-acetyl-L-serine-dependent): C2L65_03995.
- Naringenin <=> Naringenin 7-O-beta-D-glucoside. Naringenin 7-O-beta-D-glucoside + H2O <=> Naringenin + beta-D-Glucose (R13081, EC 3.2.1.21). Catalysed by beta-glucosidase: C2L65_22775.
- Tyramine <=> 4-Hydroxyphenylacetaldehyde. Tyramine + H2O + Oxygen <=> 4-Hydroxyphenylacetaldehyde + Ammonia + Hydrogen peroxide (R02382, EC 1.4.3.4). Catalysed by monoamine oxidase: C2L65_43465, C2L65_43520.
- (S)-4-Hydroxymandelonitrile <=> Dhurrin. Dhurrin + H2O <=> (S)-4-Hydroxymandelonitrile + beta-D-Glucose (R10035, EC 3.2.1.21). Catalysed by beta-glucosidase: C2L65_22775.
- Galactosylceramide <=> Sulfatide. Sulfatide + H2O <=> Galactosylceramide + Sulfate (R04856, EC 3.1.6.1). Catalysed by arylsulfatase: C2L65_09665, C2L65_31600.
- Reduced FMN <=> FMN. Reduced FMN + NADP+ <=> FMN + NADPH + H+ (R05706, EC 1.5.1.38). Catalysed by FMN reductase: C2L65_25455.
- Reduced FMN <=> Dimethylbenzimidazole. Reduced FMN + Oxygen <=> Dimethylbenzimidazole + D-Erythrose 4-phosphate + H2O (R09083, EC 1.13.11.79). Catalysed by 5,6-dimethylbenzimidazole synthase: bluB (C2L65_21780).
- Reduced FMN <=> Prenylated FMNH2. Dimethylallyl phosphate + Reduced FMN <=> Prenylated FMNH2 + Orthophosphate (R11225, EC 2.5.1.129). Catalysed by flavin prenyltransferase: C2L65_14080, C2L65_30855, C2L65_39205.
- 2-Hydroxyhepta-2,4-dienedioate <=> 2,4-Dihydroxyhept-2-enedioate. 2-Hydroxyhepta-2,4-dienedioate + H2O <=> 2,4-Dihydroxyhept-2-enedioate (R06897, EC 4.2.1.-). Catalysed by 2-oxo-hept-3-ene-1,7-dioate hydratase: hpaH (C2L65_32280).
- 2-Oxohept-3-enedioate <=> 2,4-Dihydroxyhept-2-enedioate. 2-Oxohept-3-enedioate + H2O <=> 2,4-Dihydroxyhept-2-enedioate (R04132, EC 4.2.1.-). Catalysed by 2-oxo-hept-3-ene-1,7-dioate hydratase: hpaH.
- L-Ribulose 5-phosphate <=> L-Ribulose. ATP + L-Ribulose <=> ADP + L-Ribulose 5-phosphate (R02439, EC 2.7.1.16). Catalysed by ribulokinase: C2L65_02555.
- Methylamine <=> Formaldehyde. Methylamine + H2O + 2 Amicyanin <=> Formaldehyde + Ammonia + 2 Reduced amicyanin + 2 H+ (R00606, EC 1.4.9.1). Catalysed by methylamine dehydrogenase light chain: C2L65_27385; methylamine dehydrogenase heavy chain: C2L65_27370.
- Formaldehyde <=> Formate. Formaldehyde + NAD+ + H2O <=> Formate + NADH + H+ (R00604, EC 1.2.1.46). Catalysed by glutathione-independent formaldehyde dehydrogenase: fdhA (C2L65_21370).
- S-(Hydroxymethyl)glutathione <=> S-Formylglutathione. S-(Hydroxymethyl)glutathione + NAD+ <=> S-Formylglutathione + NADH + H+ (R06983, EC 1.1.1.284). Catalysed by S-(hydroxymethyl)glutathione dehydrogenase / alcohol dehydrogenase: C2L65_02445.
- S-Formylglutathione <=> Formate. S-Formylglutathione + H2O <=> Formate + Glutathione (R00527, EC 3.1.2.12). Catalysed by S-formylglutathione hydrolase: fghA (C2L65_02450).
- 5,6,7,8-Tetrahydromethanopterin + Formaldehyde <=> 5,10-Methylenetetrahydromethanopterin. 5,6,7,8-Tetrahydromethanopterin + Formaldehyde <=> 5,10-Methylenetetrahydromethanopterin + H2O (R08058, EC 4.2.1.147). Catalysed by 5,6,7,8-tetrahydromethanopterin hydro-lyase: fae (C2L65_22495), fae (C2L65_29025), fae (C2L65_34275).
- Methylamine <=> N-Methyl-L-glutamate. Methylamine + L-Glutamate <=> Ammonia + N-Methyl-L-glutamate (R01586, EC 2.1.1.21). Catalysed by methylamine---glutamate N-methyltransferase subunit A: C2L65_26315; methylamine---glutamate N-methyltransferase subunit B: C2L65_26310; methylamine---glutamate N-methyltransferase subunit C: C2L65_26305.
- Dimethylamine <=> Methylamine. Dimethylamine + H2O + Electron-transferring flavoprotein <=> Methylamine + Formaldehyde + Reduced electron-transferring flavoprotein (R01588, EC 1.5.8.1). Catalysed by dimethylamine/trimethylamine dehydrogenase: C2L65_26085.
- Trimethylamine <=> Dimethylamine. Trimethylamine + H2O + Electron-transferring flavoprotein <=> Dimethylamine + Formaldehyde + Reduced electron-transferring flavoprotein (R02511, EC 1.5.8.2). Catalysed by dimethylamine/trimethylamine dehydrogenase: C2L65_26085.
- D-Galacturonate <=> D-Galactaro-1,5-lactone. D-Galacturonate + NAD+ <=> D-Galactaro-1,5-lactone + NADH + H+ (R10841, EC 1.1.1.203). Catalysed by uronate dehydrogenase: C2L65_22915, C2L65_38110.
- D-Galactaro-1,5-lactone <=> D-Galactaro-1,4-lactone (R10846, EC 5.4.1.4). Catalysed by D-galactarolactone isomerase: C2L65_10170.
- Molybdoenzyme molybdenum cofactor <=> Guanylyl molybdenum cofactor. Molybdoenzyme molybdenum cofactor + GTP <=> Guanylyl molybdenum cofactor + Diphosphate (R11581, EC 2.7.7.77). Catalysed by molybdenum cofactor guanylyltransferase: C2L65_04340.
- Molybdoenzyme molybdenum cofactor <=> Cytidylyl molybdenum cofactor. Molybdoenzyme molybdenum cofactor + CTP <=> Cytidylyl molybdenum cofactor + Diphosphate (R11582, EC 2.7.7.76). Catalysed by molybdenum cofactor cytidylyltransferase: C2L65_20390.
- Ureidoacrylate <=> Aminoacrylate. Ureidoacrylate + H2O <=> Aminoacrylate + Carbamate (R09980, EC 3.5.1.110). Catalysed by ureidoacrylate peracid hydrolase: C2L65_31055.
- Dopamine <=> 3,4-Dihydroxyphenylacetaldehyde. Dopamine + H2O + Oxygen <=> 3,4-Dihydroxyphenylacetaldehyde + Ammonia + Hydrogen peroxide (R04300, EC 1.4.3.4). Catalysed by monoamine oxidase: C2L65_43465, C2L65_43520.
- 3-Methoxytyramine <=> 3-Methoxy-4-hydroxyphenylacetaldehyde. 3-Methoxytyramine + H2O + Oxygen <=> 3-Methoxy-4-hydroxyphenylacetaldehyde + Hydrogen peroxide + Ammonia (R04890, EC 1.4.3.4). Catalysed by monoamine oxidase: C2L65_43465, C2L65_43520.
- 5-Oxoproline <=> L-Glutamate. ATP + 5-Oxoproline + 2 H2O <=> ADP + Orthophosphate + L-Glutamate (R00251, EC 3.5.2.9). Catalysed by 5-oxoprolinase (ATP-hydrolysing): C2L65_38705; 5-oxoprolinase (ATP-hydrolysing) subunit A: C2L65_15100, C2L65_32960, C2L65_45295; 5-oxoprolinase (ATP-hydrolysing) subunit B: C2L65_15090; 5-oxoprolinase (ATP-hydrolysing) subunit C: C2L65_15095, C2L65_32950.
- Propanoate <=> Propanoyl-CoA. ATP + Propanoate + CoA <=> ADP + Orthophosphate + Propanoyl-CoA (R00920, EC 6.2.1.13). Catalysed by acetate---CoA ligase (ADP-forming): C2L65_36385.
- Propanoate <=> Propanoyl-CoA. ATP + Propanoate + CoA <=> AMP + Diphosphate + Propanoyl-CoA (R00925, EC 6.2.1.1, 6.2.1.17). Catalysed by acetyl-CoA synthetase: C2L65_10135, acs, C2L65_20430; propionyl-CoA synthetase: C2L65_04970.
- Propanoate <=> Propanoyl-CoA. Acetyl-CoA + Propanoate <=> Acetate + Propanoyl-CoA (R00928, EC 2.8.3.1). Catalysed by propionate CoA-transferase: C2L65_18250, C2L65_29085, C2L65_31220.
- Propanoate <=> Propanoyl phosphate. ATP + Propanoate <=> ADP + Propanoyl phosphate (R01353, EC 2.7.2.1). Catalysed by acetate kinase: C2L65_19640.
